# Cardiolipin Biosynthesis CL(18:4(6Z,9Z,12Z,15Z)/18:4(6Z,9Z,12Z,15Z)/20:5(5Z,8Z,11Z,14Z,17Z)/20:5(5Z,8Z,11Z,14Z,17Z)) (SMP0660756)

Organism: Rattus norvegicus
Category: Metabolite Pathway / Metabolic

## Summary
Cardiolipin (CL) is an important component of the inner mitochondrial membrane where it constitutes about 20% of the total lipid composition. It is essential for the optimal function of numerous enzymes that are involved in mitochondrial energy metabolism (Wikipedia). Cardiolipin biosynthesis occurs mainly in the mitochondria, but there also exists an alternative synthesis route for CDP-diacylglycerol that takes place in the endoplasmic reticulum. This second route may supplement this pathway. All membrane-localized enzymes are coloured dark green in the image. First, dihydroxyacetone phosphate (or glycerone phosphate) from glycolysis is used by the cytosolic enzyme glycerol-3-phosphate dehydrogenase [NAD(+)] to synthesize sn-glycerol 3-phosphate. Second, the mitochondrial outer membrane enzyme glycerol-3-phosphate acyltransferase esterifies an acyl-group to the sn-1 position of sn-glycerol 3-phosphate to form 1-acyl-sn-glycerol 3-phosphate (lysophosphatidic acid or LPA). Third, the enzyme 1-acyl-sn-glycerol-3-phosphate acyltransferase converts LPA into phosphatidic acid (PA or 1,2-diacyl-sn-glycerol 3-phosphate) by esterifying an acyl-group to the sn-2 position of the glycerol backbone. PA is then transferred to the inner mitochondrial membrane to continue cardiolipin synthesis. Fourth, magnesium-dependent phosphatidate cytidylyltransferase catalyzes the conversion of PA into CDP-diacylglycerol. Fifth, CDP-diacylglycerol--glycerol-3-phosphate 3-phosphatidyltransferase synthesizes phosphatidylglycerophosphate (PGP). Sixth, phosphatidylglycerophosphatase and protein-tyrosine phosphatase dephosphorylates PGP to form phosphatidylglycerol (PG). Last, cardiolipin synthase catalyzes the synthesis of cardiolipin by transferring a phosphatidyl group from a second CDP-diacylglycerol to PG. It requires a divalent metal cation cofactor.

## References
PMID 15057822, PMID 22673903, PMID 15489334, PMID 15632090